Exchange/demand reaction in Mycoplasma pneumoniae 19294
Subsystem of AGORA2 Mycoplasma pneumoniae 19294, a genome-scale metabolic model of Mycoplasma pneumoniae 19294, version 2.01. It holds 129 reactions and 111 genes.
Reactions are grouped by the subsystem they have in other AGORA2 strains.

- ATP + Water -> ADP + proton + hydrogenphosphate in the cytoplasm. Demand for ATP, Cytosolic, no gene assigned.
- -> DNA replication in the cytoplasm. DNA replication, encoded by unknown gene and B434_RS03530 and B434_RS02965 and (B434_RS01510 or dnaA) and B434_RS02250 and unknown gene and B434_RS00065 and (gyrB or B434_RS01535) and (B434_RS03445 or B434_RS03440) and B434_RS02245 and (B434_RS02805 or EXC43_RS02650) and unknown gene and B434_RS01155 and B434_RS00185 and unknown gene and (B434_RS03510 or B434_RS01595 or dnaG) and (scpB or B434_RS03200) and B434_RS01525 and B434_RS03665 and B434_RS01555 and B434_RS03195 and unknown gene and (B434_RS01540 or gyrA).
- -> Protein biosynthesis in the cytoplasm. Protein biosynthesis, encoded by B434_RS01760 and B434_RS02210 and B434_RS02485 and B434_RS03055 and B434_RS01425 and B434_RS02600 and B434_RS03695 and B434_RS00725 and (B434_RS01905 or B434_RS00320) and B434_RS02555 and B434_RS01145 and B434_RS02790 and B434_RS02565 and B434_RS03365 and B434_RS01380 and B434_RS02490 and B434_RS02480 and (tilS or B434_RS02770) and B434_RS00805 and B434_RS02570 and unknown genes and B434_RS02150 and B434_RS02700 and B434_RS02560 and B434_RS02985 and B434_RS02530 and B434_RS00730 and B434_RS02810 and B434_RS00790 and B434_RS01470 and B434_RS02760 and B434_RS02840 and B434_RS02800 and B434_RS02845 and B434_RS02785 and (B434_RS00740 or fmt) and B434_RS01370 and B434_RS01185 and B434_RS02920 and B434_RS02540 and B434_RS01765 and B434_RS00600 and B434_RS01650 and B434_RS00030 and unknown gene and B434_RS00720 and B434_RS02505 and B434_RS03375 and B434_RS02615 and B434_RS02535 and unknown gene and B434_RS02475 and B434_RS01490 and B434_RS01545 and B434_RS02605 and B434_RS01150 and B434_RS00165 and B434_RS00715 and B434_RS02515 and B434_RS00365 and B434_RS02850 and B434_RS02215 and B434_RS02525 and B434_RS03525 and B434_RS02495 and B434_RS02815 and B434_RS02595 and B434_RS03560 and B434_RS02550 and B434_RS02510 and B434_RS02500 and B434_RS03175 and B434_RS02145 and B434_RS01175 and B434_RS02545 and B434_RS02520.
- -> RNA transcription in the cytoplasm. RNA transcription, encoded by (B434_RS01485 or rnpA) and B434_RS02610 and B434_RS02420 and unknown gene and B434_RS00750 and unknown gene and B434_RS03505 and B434_RS00570 and unknown gene and B434_RS01375 and unknown genes and B434_RS00575.
Boundary reactions, cytoplasm, leaves the system: Ubiquinol-8.
Boundary reactions, extracellular, both ways: 2-Demethylmenaquinone 8; 4-Aminobenzoate; Acetate; Acetaldehyde; N-acetyl-D-glucosamine; Adenine; Adenosine; Adenosylcobalamin; L-alanine; L-alanyl-L-aspartate; L-alanyl-L-glutamine; L-alanyl-L-glutamate; L-alanylglycine; L-alanyl-L-histidine; L-alanyl-L-leucine; L-alanyl-L-threonine; L-arabinose; Arbutin; L-arginine; L-asparagine; L-aspartate; Biotin; calcium(2+); L-cysteinylglycine; cholesterol; Citrate; Chloride; Carbon dioxide; Co2+; cytosine; Cu2+; L-cysteine; 2-deoxyadenosine; Deoxycytidine; Gemcitabine; 2,2-Difluorodeoxyuridine; dTTP; formaldehyde; Fe2+; Fe3+; Folate; Formate; D-Fructose; Fumarate; galactitol; D-Glucosamine; D-glucose; L-glutamine; L-glutamate; Glycine; Glycyl-L-asparagine; Glycyl-L-aspartate; Glycerol; Gly-Cys; Glycyl-L-glutamine; Glycyl-L-glutamate; Glycylleucine; Glycyl-L-methionine; Glycylphenylalanine; Glycylproline; Glycyl-L-tyrosine; Oxidized glutathione; Guanine; proton; Water; Hydrogen sulfide; L-histidine; Hypoxanthine; L-isoleucine; Inosine; potassium; L-lactate; L-leucine; L-lysine; Maltose; D-Mannose; L-methionine; L-methionyl-L-alanine; magnesium; Mn2+; D-Mannitol; Menaquinone 8; Nicotinate; Nicotinamide; Ammonium; Nitrate; O2; octadecenoate (n-C18:1); Ornithine; Orotate; L-phenylalanine; Protoheme; hydrogenphosphate; (R)-Pantothenate; L-proline; Putrescine; Pyridoxamine; Pyridoxal; Pyridoxal 5-phosphate; Pyridoxine; Pyruvate; Ubiquinone-8; Riboflavin; Salicin; D-glucitol; L-serine; Siroheme; sulfate; Spermidine; starch, structure 1 (1,6-{7[1,4-Glc], 4[1,4-Glc]}); starch, structure 2 (1,6-{2[1,4-Glc], [1,4-Glc]}); Succinate; Sucrose; Thiamin; L-threonine; Thymidine; Trehalose; L-tryptophan; L-tyrosine; uracil; L-valine; Xanthine; Zinc.
Boundary reactions, cytoplasm, both ways: Produced biomass.

Genes: B434_RS03530, B434_RS02965, B434_RS01510, dnaA, B434_RS02250, B434_RS00065, gyrB, B434_RS01535, B434_RS03445, B434_RS03440, B434_RS02245, B434_RS02805, EXC43_RS02650, B434_RS01155, B434_RS00185, B434_RS03510, B434_RS01595, dnaG, scpB, B434_RS03200, B434_RS01525, B434_RS03665, B434_RS01555, B434_RS03195, B434_RS01540, gyrA, B434_RS01760, B434_RS02210, B434_RS02485, B434_RS03055, B434_RS01425, B434_RS02600, B434_RS03695, B434_RS00725, B434_RS01905, B434_RS00320, B434_RS02555, B434_RS01145, B434_RS02790, B434_RS02565, B434_RS03365, B434_RS01380, B434_RS02490, B434_RS02480, tilS, B434_RS02770, B434_RS00805, B434_RS02570, B434_RS02150, B434_RS02700, B434_RS02560, B434_RS02985, B434_RS02530, B434_RS00730, B434_RS02810, B434_RS00790, B434_RS01470, B434_RS02760, B434_RS02840, B434_RS02800, B434_RS02845, B434_RS02785, B434_RS00740, fmt, B434_RS01370, B434_RS01185, B434_RS02920, B434_RS02540, B434_RS01765, B434_RS00600, B434_RS01650, B434_RS00030, B434_RS00720, B434_RS02505, B434_RS03375, B434_RS02615, B434_RS02535, B434_RS02475, B434_RS01490, B434_RS01545, B434_RS02605, B434_RS01150, B434_RS00165, B434_RS00715, B434_RS02515, B434_RS00365, B434_RS02850, B434_RS02215, B434_RS02525, B434_RS03525, B434_RS02495, B434_RS02815, B434_RS02595, B434_RS03560, B434_RS02550, B434_RS02510, B434_RS02500, B434_RS03175, B434_RS02145, B434_RS01175, B434_RS02545, B434_RS02520, B434_RS01485, rnpA, B434_RS02610, B434_RS02420, B434_RS00750, B434_RS03505, B434_RS00570, B434_RS01375, B434_RS00575